One subsystem of filtered-Reactions.tbl (DriesClose/Validation-PaRMMoSaHN), a genome-scale metabolic model of an organism or community that the file does not name: 5 reactions and 1 gene.

reaction | equation | compartment | EC | gene rule | PMID
acyl-CoA oxidase (octadecanoyl-CoA), peroxisomal | H+ + O2 + strcoa → H2O2 + (2E)-Octadecenoyl-CoA | cytosol | 1.3.3.6 | KMAKEL_15255 | -
acyl-CoA oxidase (hexadecanoyl-CoA), peroxisomal | O2 + Palmitoyl-CoA → H2O2 + (2E)-Hexadecenoyl-CoA | cytosol | 1.3.3.6 | KMAKEL_15255 | -
acyl-CoA oxidase | O2 + Myristoyl-CoA → H2O2 + (2E)-Tetradecenoyl-CoA | cytosol | 1.3.3.6 | KMAKEL_15255 | -
acyl-CoA oxidase (dodecanoyl-CoA), peroxisomal | O2 + Lauroyl-CoA → H2O2 + (2E)-Dodecenoyl-CoA | cytosol | 1.3.3.6 | KMAKEL_15255 | -
acyl-CoA oxidase (decanoyl-CoA), peroxisomal | O2 + Decanoyl-CoA → H2O2 + (2E)-Decenoyl-CoA | cytosol | 1.3.3.6 | KMAKEL_15255 | -

Subsystem: 9-cis, 11-trans-octadecadienoyl-CoA degradation (isomerase-dependent, yeast)